MetaCyc:gluconeogenesis I in an organism or community that the file does not name
Subsystem of Model Exported from COBRA Toolbox (emilpaulitz/PCM), a genome-scale metabolic model of an organism or community that the file does not name. It holds 29 reactions and 14 genes.

1. ATP:pyruvate,water phosphotransferase (R00199), EC 2.7.9.2
   H2O, water + Adenosine 5-triphosphate + Pyruvate + 0.446751 prot_standard => Adenosine 5-monophosphate + Orthophosphate + Phosphoenolpyruvate + 2 H+, proton  (chloroplast)
   Note: Evidence and GPR from Uniprot or BRENDA

2. 2-phospho-D-glycerate hydro-lyase (phosphoenolpyruvate-forming) (reversible) (R00658_REV), EC 4.2.1.11
   H2O, water + Phosphoenolpyruvate + 0.349795 prot_G00048 => 2-Phosphoglycerate  (chloroplast)
   Genes: ATTaz_0_1G65350

3. 2-phospho-D-glycerate hydro-lyase (phosphoenolpyruvate-forming) (R00658), EC 4.2.1.11
   2-Phosphoglycerate + 0.0518152 prot_G00048 => H2O, water + Phosphoenolpyruvate  (chloroplast)
   Genes: ATTaz_0_1G65350

4. D-Fructose-1,6-bisphosphate 1-phosphohydrolase (R00762), EC 3.1.3.11
   H2O, water + Fructose 1,6-bisphosphate + 4.18011 prot_G00846 => Orthophosphate + 2 H+, proton + D-Fructose 6-phosphate  (chloroplast)
   Genes: ATTaz_0_3G49580

5. (S)-malate:NAD+ oxidoreductase (reversible) (R00342_REV), EC 1.1.1.37
   NADH + Oxaloacetate + H+, proton + 0.00214443 prot_G00675 => Malate + NAD+  (chloroplast)
   Genes: ATTaz_0_3G43220

6. (S)-malate:NAD+ oxidoreductase (decarboxylating) (R00214), EC 1.1.1.38, 1.1.1.39
   Malate + NAD+ + 0.446751 prot_standard => NADH + Pyruvate + CO2, carbon dioxide  (chloroplast)
   Note: Imported from aragem model, gpr from Uniprot

7. (S)-malate:NAD+ oxidoreductase (R00342), EC 1.1.1.37
   Malate + NAD+ + 0.00206462 prot_G00675 => NADH + Oxaloacetate + H+, proton  (chloroplast)
   Genes: ATTaz_0_3G43220

8. D-glyceraldehyde-3-phosphate:NAD+ oxidoreductase (phosphorylating) (reversible) (R01061_REV_EXP_1), EC 1.2.1.12, 1.2.1.59
   NADH + H+, proton + 3-Phospho-D-glyceroyl phosphate + 0.140667 prot_G00033 => Orthophosphate + Glyceraldehyde 3-phosphate + NAD+  (chloroplast)
   Genes: ATTaz_0_1G24780

9. D-glyceraldehyde-3-phosphate aldose-ketose-isomerase (R01015), EC 5.3.1.1
   Glyceraldehyde 3-phosphate + 0.00227774 prot_G00487 => glycerone phosphate  (chloroplast)
   Genes: ATTaz_0_2G21080

10. D-glyceraldehyde-3-phosphate aldose-ketose-isomerase (reversible) (R01015_REV), EC 5.3.1.1
   glycerone phosphate + 0.00711163 prot_G00487 => Glyceraldehyde 3-phosphate  (chloroplast)
   Genes: ATTaz_0_2G21080

11. D-glyceraldehyde-3-phosphate:NAD+ oxidoreductase (phosphorylating) (R01061_EXP_1), EC 1.2.1.12, 1.2.1.59
   Orthophosphate + Glyceraldehyde 3-phosphate + NAD+ + 0.0862292 prot_G00033 => NADH + H+, proton + 3-Phospho-D-glyceroyl phosphate  (chloroplast)
   Genes: ATTaz_0_1G24780

12. D-glyceraldehyde-3-phosphate:NAD+ oxidoreductase (phosphorylating) (reversible) (R01061_REV_EXP_2), EC 1.2.1.12, 1.2.1.59
   NADH + H+, proton + 3-Phospho-D-glyceroyl phosphate + 0.140475 prot_G00255 => Orthophosphate + Glyceraldehyde 3-phosphate + NAD+  (chloroplast)
   Genes: ATTaz_0_1G70600

13. D-glyceraldehyde-3-phosphate:NAD+ oxidoreductase (phosphorylating) (R01061_EXP_2), EC 1.2.1.12, 1.2.1.59
   Orthophosphate + Glyceraldehyde 3-phosphate + NAD+ + 0.0861111 prot_G00255 => NADH + H+, proton + 3-Phospho-D-glyceroyl phosphate  (chloroplast)
   Genes: ATTaz_0_1G70600

14. D-fructose-1,6-bisphosphate D-glyceraldehyde-3-phosphate-lyase (glycerone-phosphate-forming) (reversible) (R01068_REV_EXP_1), EC 4.1.2.13
   4 H+, proton + glycerone phosphate + Glyceraldehyde 3-phosphate + 1.22417 prot_G00495 => Fructose 1,6-bisphosphate  (chloroplast)
   Genes: ATTaz_0_2G10170

15. D-fructose-1,6-bisphosphate D-glyceraldehyde-3-phosphate-lyase (glycerone-phosphate-forming) (R01068_EXP_1), EC 4.1.2.13
   Fructose 1,6-bisphosphate + 0.151835 prot_G00495 => 4 H+, proton + glycerone phosphate + Glyceraldehyde 3-phosphate  (chloroplast)
   Genes: ATTaz_0_2G10170

16. D-fructose-1,6-bisphosphate D-glyceraldehyde-3-phosphate-lyase (glycerone-phosphate-forming) (reversible) (R01068_REV_EXP_2), EC 4.1.2.13
   4 H+, proton + glycerone phosphate + Glyceraldehyde 3-phosphate + 1.24118 prot_G00479 => Fructose 1,6-bisphosphate  (chloroplast)
   Genes: ATTaz_0_2G21240

17. D-fructose-1,6-bisphosphate D-glyceraldehyde-3-phosphate-lyase (glycerone-phosphate-forming) (R01068_EXP_2), EC 4.1.2.13
   Fructose 1,6-bisphosphate + 0.153945 prot_G00479 => 4 H+, proton + glycerone phosphate + Glyceraldehyde 3-phosphate  (chloroplast)
   Genes: ATTaz_0_2G21240

18. D-fructose-1,6-bisphosphate D-glyceraldehyde-3-phosphate-lyase (glycerone-phosphate-forming) (reversible) (R01068_REV_EXP_3), EC 4.1.2.13
   4 H+, proton + glycerone phosphate + Glyceraldehyde 3-phosphate + 1.24274 prot_G01180 => Fructose 1,6-bisphosphate  (chloroplast)
   Genes: ATTaz_0_4G45970

19. D-fructose-1,6-bisphosphate D-glyceraldehyde-3-phosphate-lyase (glycerone-phosphate-forming) (R01068_EXP_3), EC 4.1.2.13
   Fructose 1,6-bisphosphate + 0.154139 prot_G01180 => 4 H+, proton + glycerone phosphate + Glyceraldehyde 3-phosphate  (chloroplast)
   Genes: ATTaz_0_4G45970

20. ATP:3-phospho-D-glycerate 1-phosphotransferase (reversible) (R01512_REV_EXP_1), EC 2.7.2.3
   Adenosine 5-diphosphate + 3-Phospho-D-glyceroyl phosphate + 0.00425972 prot_G00316 => Adenosine 5-triphosphate + 3-Phosphoglycerate  (chloroplast)
   Genes: ATTaz_0_1G50050

21. ATP:3-phospho-D-glycerate 1-phosphotransferase (R01512_EXP_1), EC 2.7.2.3
   Adenosine 5-triphosphate + 3-Phosphoglycerate + 0.132418 prot_G00316 => Adenosine 5-diphosphate + 3-Phospho-D-glyceroyl phosphate  (chloroplast)
   Genes: ATTaz_0_1G50050

22. ATP:3-phospho-D-glycerate 1-phosphotransferase (reversible) (R01512_REV_EXP_2), EC 2.7.2.3
   Adenosine 5-diphosphate + 3-Phospho-D-glyceroyl phosphate + 0.00436922 prot_G00883 => Adenosine 5-triphosphate + 3-Phosphoglycerate  (chloroplast)
   Genes: ATTaz_0_3G21760

23. ATP:3-phospho-D-glycerate 1-phosphotransferase (R01512_EXP_2), EC 2.7.2.3
   Adenosine 5-triphosphate + 3-Phosphoglycerate + 0.135823 prot_G00883 => Adenosine 5-diphosphate + 3-Phospho-D-glyceroyl phosphate  (chloroplast)
   Genes: ATTaz_0_3G21760

24. D-phosphoglycerate 2,3-phosphomutase (reversible) (R01518_REV_EXP_1), EC 5.4.2.11, 5.4.2.12
   3-Phosphoglycerate + 0.0163716 prot_G00267 => 2-Phosphoglycerate  (chloroplast)
   Genes: ATTaz_0_1G30250

25. D-phosphoglycerate 2,3-phosphomutase (R01518_EXP_1), EC 5.4.2.11, 5.4.2.12
   2-Phosphoglycerate + 0.00271155 prot_G00267 => 3-Phosphoglycerate  (chloroplast)
   Genes: ATTaz_0_1G30250

26. D-phosphoglycerate 2,3-phosphomutase (reversible) (R01518_REV_EXP_2), EC 5.4.2.11, 5.4.2.12
   3-Phosphoglycerate + 0.016358 prot_G00078 => 2-Phosphoglycerate  (chloroplast)
   Genes: ATTaz_0_1G69180

27. D-phosphoglycerate 2,3-phosphomutase (R01518_EXP_2), EC 5.4.2.11, 5.4.2.12
   2-Phosphoglycerate + 0.00270929 prot_G00078 => 3-Phosphoglycerate  (chloroplast)
   Genes: ATTaz_0_1G69180

28. alpha-D-Glucose 6-phosphate ketol-isomerase (reversible) (R02740_REV), EC 5.3.1.9
   D-Fructose 6-phosphate + 0.0239154 prot_G01090 => alpha-D-Glucose 6-phosphate  (chloroplast)
   Genes: ATTaz_0_4G31700

29. alpha-D-Glucose 6-phosphate ketol-isomerase (R02740), EC 5.3.1.9
   alpha-D-Glucose 6-phosphate + 0.00466817 prot_G01090 => D-Fructose 6-phosphate  (chloroplast)
   Genes: ATTaz_0_4G31700